Purine Nucleotides De Novo Biosynthesis (SMP0441011)

Organism: Escherichia coli O111:H- str. 11128
Category: Metabolite Pathway / Metabolic

Summary:
The biosynthesis of purine nucleotides is a complex process that begins with a phosphoribosyl pyrophosphate. This compound interacts with water and L-glutamine through a amidophosphoribosyl transferase resulting in a pyrophosphate, L-glutamic acid and a 5-phosphoribosylamine. The latter compound proceeds to interact with a glycine through an ATP driven phosphoribosylamine-glycine ligase resulting in the addition of glycine to the compound. This reaction releases an ADP, a phosphate, a hydrogen ion and a N1-(5-phospho-β-D-ribosyl)glycinamide. The latter compound interacts with formic acid, through an ATP driven phosphoribosylglycinamide formyltransferase 2 resulting in a phosphate, an ADP, a hydrogen ion and a 5-phosphoribosyl-N-formylglycinamide. The latter compound interacts with L-glutamine, and water through an ATP-driven phosphoribosylformylglycinamide synthetase resulting in a release of a phosphate, an ADP, a hydrogen ion, a L-glutamic acid and a 2-(formamido)-N1-(5-phospho-D-ribosyl)acetamidine. The latter compound interacts with an ATP driven phosphoribosylformylglycinamide cyclo-ligase resulting in a release of ADP, a phosphate, a hydrogen ion and a 5-aminoimidazole ribonucleotide. The latter compound interacts with a hydrogen carbonate through an ATP driven N5-carboxyaminoimidazole ribonucleotide synthetase resulting in a release of a phosphate, an ADP, a hydrogen ion and a N5-carboxyaminoimidazole ribonucleotide.The latter compound then interacts with a N5-carboxyaminoimidazole ribonucleotide mutase resulting in a 5-amino-1-(5-phospho-D-ribosyl)imidazole-4-carboxylate. This compound interacts with an L-aspartic acid through an ATP driven phosphoribosylaminoimidazole-succinocarboxamide synthase resulting in a phosphate, an ADP, a hydrogen ion and a SAICAR. SAICAR interacts with an adenylosuccinate lyase resulting in a fumaric acid and an AICAR. AICAR interacts with a formyltetrahydrofolate through a AICAR transformylase / IMP cyclohydrolase resulting in a release of a tetrahydropterol mono-l-glutamate and a FAICAR. The latter compound, FAICAR, interacts in a reversible reaction through a AICAR transformylase / IMP cyclohydrolase resulting in a release of water and Inosinic acid. Inosinic acid can be metabolized to produce dGTP and dATP three different methods each. dGTP: Inosinic acid, water and NAD are processed by IMP dehydrogenase resulting in a release of NADH, a hydrogen ion and Xanthylic acid. Xanthylic acid interacts with L-glutamine, and water through an ATP driven GMP synthetase resulting in pyrophosphate, AMP, L-glutamic acid, a hydrogen ion and Guanosine monophosphate. The latter compound is the phosphorylated by reacting with an ATP driven guanylate kinase resulting in a release of ADP and a Gaunosine diphosphate. Guanosine diphosphate can be metabolized in three different ways: 1.-Guanosine diphosphate is phosphorylated by an ATP-driven nucleoside diphosphate kinase resulting in an ADP and a Guanosine triphosphate. This compound interacts with a reduced flavodoxin protein through a ribonucleoside-triphosphate reductase resulting in a oxidized flavodoxin a water moleculer and a dGTP 2.-Guanosine diphosphate interacts with a reduced NrdH glutaredoxin-like proteins through a ribonucleoside-diphosphate reductase 2 resulting in the release of an oxidized NrdH glutaredoxin-like protein, a water molecule and a dGDP. The dGDP is then phosphorylated by interacting with an ATP-driven nucleoside diphosphate kinase resulting in an ADP and dGTP. 3.-Guanosine diphosphate interacts with a reduced thioredoxin ribonucleoside diphosphate reductase 1 resulting in a release of a water molecule, an oxidized thioredoxin and a dGDP. The dGDP is then phosphorylated by interacting with an ATP-driven nucleoside diphosphate kinase resulting in an ADP and dGTP. dATP: Inosinic acid interacts with L-aspartic acid through an GTP driven adenylosuccinate synthase results in the release of GDP, a hydrogen ion, a phosphate and N(6)-(1,2-dicarboxyethyl)AMP. The latter compound is then cleaved by a adenylosuccinate lyase resulting in a fumaric acid and an Adenosine monophosphate. This compound is then phosphorylated by an adenylate kinase resulting in the release of ATP and an adenosine diphosphate. Adenosine diphosphate can be metabolized in three different ways: 1.-Adenosine diphosphate is involved in a reversible reaction by interacting with a hydrogen ion and a phosphate through a ATP synthase / thiamin triphosphate synthase resulting in a hydrogen ion, a water molecule and an Adenosine triphosphate. The adenosine triphosphate interacts with a reduced flavodoxin through a ribonucleoside-triphosphate reductase resulting in an oxidized flavodoxin, a water molecule and a dATP 2.- Adenosine diphosphate interacts with an reduced thioredoxin through a ribonucleoside diphosphate reductase 1 resulting in a release of a water molecule, a oxidized thioredoxin and a dADP. The dADP is then phosphorylated by a nucleoside diphosphate kinase resulting in the release of ADP and a dATP 3.- Adenosine diphosphate interacts with an reduced NrdH glutaredoxin-like protein through a ribonucleoside diphosphate reductase 2 resulting in a release of a water molecule, a oxidized glutaredoxin-like protein and a dADP. The dADP is then phosphorylated by a nucleoside diphosphate kinase resulting in the release of ADP and a dATP

References:
PMID 6277938, PMID 3040734, PMID 7037784, PMID 2687276, PMID 2182115